Biosynthesis of cofactors - Quercus lobata (valley oak) (part 2 of 2)
KEGG pathway qlo01240
Organism: Quercus lobata (valley oak) (Eukaryotes > Plants > Eudicots > Beech family)
Derived from the reference map by orthology, which does not show that the pathway is active here.
Only part of this genome's gene assignments is listed here.

[C1-unit interconversion, prokaryotes (module M00140, complete in this genome)]
4. 10-Formyltetrahydrofolate => Tetrahydrofolate. Tetrahydrofolate + Formate + ATP <=> ADP + Orthophosphate + 10-Formyltetrahydrofolate (R00943, EC 6.3.4.3). Catalysed by formate--tetrahydrofolate ligase: THFS (115977867).

[Lipoic acid biosynthesis, plants and bacteria, octanoyl-ACP => dihydrolipoyl-E2/H (module M00881, complete in this genome)]
1. Octanoyl-[acp] => [Lipoyl-carrier protein E2]-N6-octanoyl-L-lysine. Octanoyl-[acp] + Lipoyl-carrier protein E2 <=> [Lipoyl-carrier protein E2]-N6-octanoyl-L-lysine + Acyl-carrier protein (R12427, EC 2.3.1.181). Catalysed by lipoyl(octanoyl) transferase: 115985549.
2. [Lipoyl-carrier protein E2]-N6-octanoyl-L-lysine => Enzyme N6-(dihydrolipoyl)lysine. [Lipoyl-carrier protein E2]-N6-octanoyl-L-lysine + [Fe-S] cluster scaffold protein carrying a [4Fe-4S]2+ cluster + 2 S-Adenosyl-L-methionine + 2 Reduced [2Fe-2S] ferredoxin + 8 H+ <=> Enzyme N6-(dihydrolipoyl)lysine + [Fe-S] cluster scaffold protein + 2 Hydrogen sulfide + 4 Fe2+ + 2 L-Methionine + 2 5'-Deoxyadenosine + 2 Oxidized [2Fe-2S] ferredoxin (R12423, EC 2.8.1.8). Catalysed by lipoyl synthase: 115956057, 115962677, 115965476, 115979048, 115980793.
3. From the substrate of step 1: Octanoyl-[acp] => [Glycine cleavage system H]-N6-octanoyl-L-lysine. Octanoyl-[acp] + Glycine cleavage system H <=> [Glycine cleavage system H]-N6-octanoyl-L-lysine + Acyl-carrier protein (R12428, EC 2.3.1.181). Catalysed by lipoyl(octanoyl) transferase: 115985549; lipoyl(octanoyl) transferase 2: LIP2 (115977521).
4. [Glycine cleavage system H]-N6-octanoyl-L-lysine => Dihydrolipoylprotein. [Glycine cleavage system H]-N6-octanoyl-L-lysine + [Fe-S] cluster scaffold protein carrying a [4Fe-4S]2+ cluster + 2 S-Adenosyl-L-methionine + 2 Reduced [2Fe-2S] ferredoxin + 8 H+ <=> Dihydrolipoylprotein + [Fe-S] cluster scaffold protein + 2 Hydrogen sulfide + 4 Fe2+ + 2 L-Methionine + 2 5'-Deoxyadenosine + 2 Oxidized [2Fe-2S] ferredoxin (R12424, EC 2.8.1.8). Catalysed by lipoyl synthase: 115956057, 115962677, 115965476, 115979048, 115980793.

[Glutathione biosynthesis, glutamate => glutathione (module M00118, complete in this genome)]
1. L-Glutamate => gamma-L-Glutamyl-L-cysteine. ATP + L-Glutamate + L-Cysteine <=> ADP + Orthophosphate + gamma-L-Glutamyl-L-cysteine (R00894, EC 6.3.2.2). Catalysed by glutamate---cysteine ligase: 115951686, GSH1 (115971319).
2. gamma-L-Glutamyl-L-cysteine => Glutathione. ATP + gamma-L-Glutamyl-L-cysteine + Glycine <=> ADP + Orthophosphate + Glutathione (R00497, EC 6.3.2.3). Catalysed by glutathione synthase: GSH2 (115981748).

[Plastoquinone biosynthesis, homogentisate + solanesyl-PP => plastoquinol (module M00933, complete in this genome)]
1. Homogentisate + all-trans-Nonaprenyl diphosphate => 2-Methyl-6-solanyl-1,4-benzoquinol. Homogentisate + all-trans-Nonaprenyl diphosphate <=> 2-Methyl-6-solanyl-1,4-benzoquinol + Diphosphate + CO2 (R08782, EC 2.5.1.117). Catalysed by homogentisate solanesyltransferase: 115953720.
2. 2-Methyl-6-solanyl-1,4-benzoquinol => Plastoquinol-9. S-Adenosyl-L-methionine + 2-Methyl-6-solanyl-1,4-benzoquinol <=> S-Adenosyl-L-homocysteine + Plastoquinol-9 (R10709, EC 2.1.1.295). Catalysed by MPBQ/MSBQ methyltransferase: APG1, 115994415.

[Pimeloyl-ACP biosynthesis, BioC-BioH pathway, malonyl-ACP => pimeloyl-ACP (module M00572, partly present)]
1. Malonyl-[acyl-carrier protein] => Malonyl-[acp] methyl ester. Reaction R09543.
2. Malonyl-[acp] methyl ester => 3-Ketoglutaryl-[acp] methyl ester. Malonyl-[acp] methyl ester + Malonyl-[acyl-carrier protein] <=> 3-Ketoglutaryl-[acp] methyl ester + CO2 + Acyl-carrier protein (R10115, EC 2.3.1.179). Catalysed by 3-oxoacyl-[acyl-carrier-protein] synthase II: 115957887, 115968693, 115975253, 115989212, 115989213, KASI (115991535).
3. 3-Ketoglutaryl-[acp] methyl ester => 3-Hydroxyglutaryl-[acp] methyl ester. 3-Ketoglutaryl-[acp] methyl ester + NADPH + H+ <=> 3-Hydroxyglutaryl-[acp] methyl ester + NADP+ (R10116, EC 1.1.1.100). Catalysed by 3-oxoacyl-[acyl-carrier protein] reductase: 115952210, 115952399, 115953266, 115965431, 115982288.
4. 3-Hydroxyglutaryl-[acp] methyl ester => Enoylglutaryl-[acp] methyl ester. 3-Hydroxyglutaryl-[acp] methyl ester <=> Enoylglutaryl-[acp] methyl ester + H2O (R10117, EC 4.2.1.59). Catalysed by 3-hydroxyacyl-[acyl-carrier-protein] dehydratase: 115969336, 115995219.
5. Enoylglutaryl-[acp] methyl ester => Glutaryl-[acp] methyl ester. Enoylglutaryl-[acp] methyl ester + NADPH + H+ <=> Glutaryl-[acp] methyl ester + NADP+ (R10118, EC 1.3.1.10). Catalysed by enoyl-[acyl-carrier protein] reductase I: 115954053, 115977594, 115977634.
6. Glutaryl-[acp] methyl ester => 3-Ketopimeloyl-[acp] methyl ester. Glutaryl-[acp] methyl ester + Malonyl-[acyl-carrier protein] <=> 3-Ketopimeloyl-[acp] methyl ester + CO2 + Acyl-carrier protein (R10119, EC 2.3.1.179). Catalysed by 3-oxoacyl-[acyl-carrier-protein] synthase II: 115957887, 115968693, 115975253, 115989212, 115989213, KASI.
7. 3-Ketopimeloyl-[acp] methyl ester => 3-Hydroxypimeloyl-[acp] methyl ester. 3-Ketopimeloyl-[acp] methyl ester + NADPH + H+ <=> 3-Hydroxypimeloyl-[acp] methyl ester + NADP+ (R10120, EC 1.1.1.100). Catalysed by 3-oxoacyl-[acyl-carrier protein] reductase: 115952210, 115952399, 115953266, 115965431, 115982288.
8. 3-Hydroxypimeloyl-[acp] methyl ester => Enoylpimeloyl-[acp] methyl ester. 3-Hydroxypimeloyl-[acp] methyl ester <=> Enoylpimeloyl-[acp] methyl ester + H2O (R10121, EC 4.2.1.59). Catalysed by 3-hydroxyacyl-[acyl-carrier-protein] dehydratase: 115969336, 115995219.
9. Enoylpimeloyl-[acp] methyl ester => Pimeloyl-[acyl-carrier protein] methyl ester. Enoylpimeloyl-[acp] methyl ester + NADPH + H+ <=> Pimeloyl-[acyl-carrier protein] methyl ester + NADP+ (R10122, EC 1.3.1.10). Catalysed by enoyl-[acyl-carrier protein] reductase I: 115954053, 115977594, 115977634.
10. Pimeloyl-[acyl-carrier protein] methyl ester => Pimeloyl-[acyl-carrier protein]. Reaction R09725.

[Heme biosynthesis, bacteria, glutamyl-tRNA => coproporphyrin III => heme (module M00926, partly present)]
1. L-Glutamyl-tRNA(Glu) => (S)-4-Amino-5-oxopentanoate. Reaction R04109 (115968866, 115971094), as in step 2 of module M00121.
2. (S)-4-Amino-5-oxopentanoate => 5-Aminolevulinate. Reaction R02272 (115968399), as in step 3 of module M00121.
3. 5-Aminolevulinate => Porphobilinogen. Reaction R00036 (115959696), as in step 4 of module M00121.
4. Porphobilinogen => Hydroxymethylbilane. Reaction R00084 (HEMC), as in step 5 of module M00121.
5. Hydroxymethylbilane => Uroporphyrinogen III. Reaction R03165 (HEMD), as in step 6 of module M00121.
6. Uroporphyrinogen III => Coproporphyrinogen III. Reaction R03197 (HEME2, HEME1), as in step 7 of module M00121.
7. Coproporphyrinogen III => Coproporphyrin III. Coproporphyrinogen III + 3 Oxygen <=> Coproporphyrin III + 3 Hydrogen peroxide (R04178, EC 1.3.3.15). Catalysed by protoporphyrinogen/coproporphyrinogen III oxidase: 115971448, HEMG2.
8. Coproporphyrin III => Fe-coproporphyrin III. Fe-coproporphyrin III + 2 H+ <=> Coproporphyrin III + Fe2+ (R11329, EC 4.99.1.9). Catalysed by protoporphyrin/coproporphyrin ferrochelatase: FC2, 115971609.
9. Fe-coproporphyrin III => Heme. Reaction R11522.

[Siroheme biosynthesis, glutamyl-tRNA => siroheme (module M00846, partly present)]
1. L-Glutamyl-tRNA(Glu) => (S)-4-Amino-5-oxopentanoate. Reaction R04109 (115968866, 115971094), as in step 2 of module M00121.
2. (S)-4-Amino-5-oxopentanoate => 5-Aminolevulinate. Reaction R02272 (115968399), as in step 3 of module M00121.
3. 5-Aminolevulinate => Porphobilinogen. Reaction R00036 (115959696), as in step 4 of module M00121.
4. Porphobilinogen => Hydroxymethylbilane. Reaction R00084 (HEMC), as in step 5 of module M00121.
5. Hydroxymethylbilane => Uroporphyrinogen III. Reaction R03165 (HEMD), as in step 6 of module M00121.
6. Uroporphyrinogen III => Precorrin 2. 2 S-Adenosyl-L-methionine + Uroporphyrinogen III <=> 2 S-Adenosyl-L-homocysteine + Precorrin 2 (R03194, EC 2.1.1.107). Catalysed by uroporphyrin-III C-methyltransferase: UPM1 (115987452).
7. Precorrin 2 => Sirohydrochlorin. Reaction R03947.
8. Sirohydrochlorin => Siroheme. Siroheme + 2 H+ <=> Fe2+ + Sirohydrochlorin (R02864, EC 4.99.1.4). Catalysed by sirohydrochlorin ferrochelatase: 115976611.

[Ubiquinone biosynthesis, eukaryotes, 4-hydroxybenzoate + polyprenyl-PP => ubiquinone (module M00128, partly present)]
1. 4-Hydroxybenzoate + all-trans-Polyprenyl diphosphate => 4-Hydroxy-3-polyprenylbenzoate. all-trans-Polyprenyl diphosphate + 4-Hydroxybenzoate <=> 4-Hydroxy-3-polyprenylbenzoate + Diphosphate (R05000, EC 2.5.1.39). Catalysed by 4-hydroxybenzoate polyprenyltransferase: 115982635, 115982967.
2. 4-Hydroxy-3-polyprenylbenzoate => 3,4-Dihydroxy-5-polyprenylbenzoate. 4-Hydroxy-3-polyprenylbenzoate + 2 Reduced [2Fe-2S] ferredoxin + Oxygen + 2 H+ <=> 3,4-Dihydroxy-5-polyprenylbenzoate + 2 Oxidized [2Fe-2S] ferredoxin + H2O (R08770, EC 1.14.15.45). Catalysed by 4-hydroxy-3-polyprenylbenzoate 5-hydroxylase / 2-methoxy-6-polyprenylphenol 4-hydroxylase: 115960078.
3. 3,4-Dihydroxy-5-polyprenylbenzoate => 3-Methoxy-4-hydroxy-5-polyprenylbenzoate. 3,4-Dihydroxy-5-polyprenylbenzoate + S-Adenosyl-L-methionine <=> 3-Methoxy-4-hydroxy-5-polyprenylbenzoate + S-Adenosyl-L-homocysteine (R08771, EC 2.1.1.114). Catalysed by polyprenyldihydroxybenzoate methyltransferase / 3-demethylubiquinol 3-O-methyltransferase: 115953264.
4. 3-Methoxy-4-hydroxy-5-polyprenylbenzoate => 2-Polyprenyl-6-methoxyphenol. 3-Methoxy-4-hydroxy-5-polyprenylbenzoate <=> 2-Polyprenyl-6-methoxyphenol + CO2 (R08772, EC 4.1.1.130). Catalysed by 4-hydroxy-3-methoxy-5-polyprenylbenzoate decarboxylase: 115979064.
5. 2-Polyprenyl-6-methoxyphenol => 2-Methoxy-6-all-trans-polyprenyl-1,4-benzoquinol. 2-Polyprenyl-6-methoxyphenol + 2 Reduced [2Fe-2S] ferredoxin + Oxygen + 2 H+ <=> 2-Methoxy-6-all-trans-polyprenyl-1,4-benzoquinol + 2 Oxidized [2Fe-2S] ferredoxin + H2O (R13426, EC 1.14.15.46). Catalysed by 4-hydroxy-3-polyprenylbenzoate 5-hydroxylase / 2-methoxy-6-polyprenylphenol 4-hydroxylase: 115960078.
6. 2-Methoxy-6-all-trans-polyprenyl-1,4-benzoquinol => 5-Methoxy-2-methyl-3-(all-trans-polyprenyl)benzene-1,4-diol. S-Adenosyl-L-methionine + 2-Methoxy-6-all-trans-polyprenyl-1,4-benzoquinol <=> S-Adenosyl-L-homocysteine + 5-Methoxy-2-methyl-3-(all-trans-polyprenyl)benzene-1,4-diol (R09737, EC 2.1.1.201). Catalysed by 2-methoxy-6-polyprenyl-1,4-benzoquinol methylase: 115957812, 115968988.
7. 5-Methoxy-2-methyl-3-(all-trans-polyprenyl)benzene-1,4-diol => 2-Polyprenyl-3-methyl-6-methoxy-1,4-benzoquinone. Reaction R13456.
8. 2-Polyprenyl-3-methyl-6-methoxy-1,4-benzoquinone => 2-Polyprenyl-3-methyl-5-hydroxy-6-methoxy-1,4-benzoquinone. Reaction R13408.
9. 2-Polyprenyl-3-methyl-5-hydroxy-6-methoxy-1,4-benzoquinone => Ubiquinone. 2-Polyprenyl-3-methyl-5-hydroxy-6-methoxy-1,4-benzoquinone + S-Adenosyl-L-methionine <=> Ubiquinone + S-Adenosyl-L-homocysteine (R08781, EC 2.1.1.64). Catalysed by polyprenyldihydroxybenzoate methyltransferase / 3-demethylubiquinol 3-O-methyltransferase: 115953264.

[Ascorbate biosynthesis, animals, glucose-1P => ascorbate (module M00129, partly present)]
1. D-Glucose 1-phosphate => UDP-glucose. UTP + D-Glucose 1-phosphate <=> Diphosphate + UDP-glucose (R00289, EC 2.7.7.9). Catalysed by UTP--glucose-1-phosphate uridylyltransferase: 115955702, 115976217.
2. UDP-glucose => UDP-glucuronate. UDP-glucose + H2O + 2 NAD+ <=> UDP-glucuronate + 2 NADH + 2 H+ (R00286, EC 1.1.1.22). Catalysed by UDPglucose 6-dehydrogenase: 115966087, 115975556, 115978885.
3. UDP-glucuronate => beta-D-Glucuronoside. Reaction R01383.
4. beta-D-Glucuronoside => D-Glucuronate. Reaction R01478.
5. D-Glucuronate => L-Gulonate. L-Gulonate + NADP+ <=> D-Glucuronate + NADPH + H+ (R01481, EC 1.1.1.2). Catalysed by alcohol dehydrogenase (NADP+): 115952185, 115953399, 115953665, 115954315, 115981780.
6. L-Gulonate => L-Gulono-1,4-lactone. Reaction R02933.
7. L-Gulono-1,4-lactone => Ascorbate. L-Gulono-1,4-lactone + Oxygen <=> L-xylo-Hexulonolactone + Hydrogen peroxide (R03184, EC 1.1.3.8). Catalysed by L-gulonolactone oxidase: 115954459, 115954461, 115956976, GULLO3 (115969929). Then: Ascorbate <=> L-xylo-Hexulonolactone (R00647). Non-enzymatic. Alternatively: L-Gulono-1,4-lactone + Oxygen <=> Ascorbate + Hydrogen peroxide (R10053, EC 1.1.3.8). Catalysed by L-gulonolactone oxidase: 115954459, 115954461, 115956976, GULLO3.

[Coenzyme A biosynthesis, pantothenate => CoA (module M00120, partly present)]
1. Pantothenate => D-4'-Phosphopantothenate. ATP + Pantothenate <=> ADP + D-4'-Phosphopantothenate (R03018, EC 2.7.1.33). Catalysed by type II pantothenate kinase: PANK1 (115982567).
2. D-4'-Phosphopantothenate => (R)-4'-Phosphopantothenoyl-L-cysteine. ATP + D-4'-Phosphopantothenate + L-Cysteine <=> AMP + Diphosphate + (R)-4'-Phosphopantothenoyl-L-cysteine (R04230, EC 6.3.2.51). Catalysed by phosphopantothenate---cysteine ligase (ATP): 115972384.
3. (R)-4'-Phosphopantothenoyl-L-cysteine => Pantetheine 4'-phosphate. (R)-4'-Phosphopantothenoyl-L-cysteine <=> Pantetheine 4'-phosphate + CO2 (R03269, EC 4.1.1.36). Catalysed by phosphopantothenoylcysteine decarboxylase: 115966039, 115970129.
4. Pantetheine 4'-phosphate => Dephospho-CoA. Reaction R03035.
5. Dephospho-CoA => CoA. ATP + Dephospho-CoA <=> ADP + CoA (R00130, EC 2.7.1.24). Catalysed by dephospho-CoA kinase: ATCOAE (115971785).

[Pantothenate biosynthesis, valine/L-aspartate => pantothenate (module M00119, partly present)]
1. L-Valine <=> 3-Methyl-2-oxobutanoic acid. L-Valine + 2-Oxoglutarate <=> 3-Methyl-2-oxobutanoic acid + L-Glutamate (R01214, EC 2.6.1.42). Catalysed by branched-chain amino acid aminotransferase: 115968947, 115969638, 115969639, 115973043, 115973061, BCAT3 (115994905).
2. 3-Methyl-2-oxobutanoic acid => 2-Dehydropantoate. 5,10-Methylenetetrahydrofolate + 3-Methyl-2-oxobutanoic acid + H2O <=> Tetrahydrofolate + 2-Dehydropantoate (R01226, EC 2.1.2.11). Catalysed by 3-methyl-2-oxobutanoate hydroxymethyltransferase: 115988099.
3. 2-Dehydropantoate => (R)-Pantoate. Reaction R02472.
4. New starting compound: L-Aspartate => beta-Alanine. Reaction R00489.
5. (R)-Pantoate + beta-Alanine => Pantothenate. ATP + (R)-Pantoate + beta-Alanine <=> AMP + Diphosphate + Pantothenate (R02473, EC 6.3.2.1). Catalysed by pantoate--beta-alanine ligase: PANC (115981600).

[Further reactions]
2-Oxo-3-hydroxy-4-phosphobutanoate <=> O-Phospho-4-hydroxy-L-threonine. O-Phospho-4-hydroxy-L-threonine + 2-Oxoglutarate <=> 2-Oxo-3-hydroxy-4-phosphobutanoate + L-Glutamate (R05085, EC 2.6.1.52). Catalysed by phosphoserine aminotransferase: 115950715, 115995368.
Pyridoxine phosphate => Pyridoxal phosphate. Pyridoxine phosphate + Oxygen <=> Hydrogen peroxide + Pyridoxal phosphate (R00278, EC 1.4.3.5). Catalysed by pyridoxamine 5'-phosphate oxidase: 115954549.
L-Glutamine => Carbamoyl phosphate. 2 ATP + L-Glutamine + HCO3- + H2O <=> 2 ADP + Orthophosphate + L-Glutamate + Carbamoyl phosphate (R00575, EC 6.3.5.5). Catalysed by carbamoyl-phosphate synthase large subunit: CARB (115989082); carbamoyl-phosphate synthase small subunit: CARA (115995429).
Carbamoyl phosphate => N-Carbamoyl-L-aspartate. Carbamoyl phosphate + L-Aspartate <=> Orthophosphate + N-Carbamoyl-L-aspartate (R01397, EC 2.1.3.2). Catalysed by aspartate carbamoyltransferase catalytic subunit: 115958237, 115993846.
N-Carbamoyl-L-aspartate => (S)-Dihydroorotate. (S)-Dihydroorotate + H2O <=> N-Carbamoyl-L-aspartate (R01993, EC 3.5.2.3). Catalysed by dihydroorotase: 115954540.
(S)-Dihydroorotate => Orotate. (S)-Dihydroorotate + Quinone <=> Orotate + Hydroquinone (R01868, EC 1.3.5.2). Catalysed by dihydroorotate dehydrogenase: 115981919, 115994238.
Orotate + 5-Phospho-alpha-D-ribose 1-diphosphate => Orotidine 5'-phosphate. Orotidine 5'-phosphate + Diphosphate <=> Orotate + 5-Phospho-alpha-D-ribose 1-diphosphate (R01870, EC 2.4.2.10). Catalysed by uridine monophosphate synthetase: 115986682, 115987785.
Orotidine 5'-phosphate => UMP. Orotidine 5'-phosphate <=> UMP + CO2 (R00965, EC 4.1.1.23). Catalysed by uridine monophosphate synthetase: 115986682, 115987785.
3-Aminopropanal => beta-Alanine. 3-Aminopropanal + NAD+ + H2O <=> beta-Alanine + NADH + H+ (R00904, EC 1.2.1.3). Catalysed by aldehyde dehydrogenase (NAD+): ALDH3H1 (115960009), 115963329, 115963473, 115975559, 115975571, 115975597, 115975614, 115976689, 115979437, 115979478, 115982666, ALDH3F1 (115994983), ALDH22A1 (115995087).
8-Amino-7-(carboxyamino)nonanoate => Dethiobiotin. 8-Amino-7-(carboxyamino)nonanoate + ATP <=> Dethiobiotin + ADP + Orthophosphate (R12934, EC 6.3.3.3). Catalysed by bifunctional dethiobiotin synthetase / spermidine---8-amino-7-oxononanoate transaminase: BIO1.
D-Ribose 5-phosphate + D-Glyceraldehyde 3-phosphate + L-Glutamine => Pyridoxal phosphate. D-Ribose 5-phosphate + D-Glyceraldehyde 3-phosphate + L-Glutamine <=> Pyridoxal phosphate + L-Glutamate + 3 H2O + Orthophosphate (R10089, EC 4.3.3.6). Catalysed by pyridoxal 5'-phosphate synthase pdxS subunit: 115989616, PDX1.2 (115991722); pyridoxal 5'-phosphate synthase pdxT subunit: PDX2 (115983617).
Chorismate => 4-Amino-4-deoxychorismate. Chorismate + L-Glutamine <=> 4-Amino-4-deoxychorismate + L-Glutamate (R01716, EC 2.6.1.85). Catalysed by para-aminobenzoate synthetase: EMB1997 (115958258).
4-Amino-4-deoxychorismate => 4-Aminobenzoate. 4-Amino-4-deoxychorismate <=> 4-Aminobenzoate + Pyruvate (R05553, EC 4.1.3.38). Catalysed by 4-amino-4-deoxychorismate lyase: 115956639, ADCL (115970785), 115979476.
Phylloquinone => Phylloquinol. Phylloquinone + NADH + H+ <=> Phylloquinol + NAD+ (R03816, EC 1.6.5.2). Catalysed by NAD(P)H dehydrogenase (quinone): FQR1 (115956072), 115966922, 115969466, 115988351, 115989401, 115992174, 115995254.
Heme => Heme O. Heme + H2O + trans,trans-Farnesyl diphosphate <=> Heme O + Diphosphate (R07411, EC 2.5.1.141). Catalysed by heme o synthase: COX10 (115986846).
Heme O => Heme A. Heme O + H2O + 2 Acceptor <=> Heme A + 2 Reduced acceptor (R07412, EC 1.17.99.9). Catalysed by heme a synthase: 115962321.
GTP => 7,8-Dihydroneopterin 3'-triphosphate. GTP + H2O <=> 7,8-Dihydroneopterin 3'-triphosphate + Formate (R00424, EC 3.5.4.16). Catalysed by GTP cyclohydrolase IA: 115960591.
4-Methyl-5-(2-phosphooxyethyl)thiazole + 4-Amino-5-hydroxymethyl-2-methylpyrimidine diphosphate => Thiamin monophosphate. 4-Amino-5-hydroxymethyl-2-methylpyrimidine diphosphate + 4-Methyl-5-(2-phosphooxyethyl)thiazole <=> Diphosphate + Thiamin monophosphate (R03223, EC 2.5.1.3). Catalysed by hydroxymethylpyrimidine kinase / phosphomethylpyrimidine kinase / thiamine-phosphate diphosphorylase: TH1.
Menaquinone => Menaquinol. Menaquinone + H+ + NADH <=> Menaquinol + NAD+ (R02964, EC 1.6.5.2). Catalysed by NAD(P)H dehydrogenase (quinone): FQR1, 115966922, 115969466, 115988351, 115989401, 115992174, 115995254.
NAD+ => NADP+. ATP + NAD+ <=> ADP + NADP+ (R00104, EC 2.7.1.23). Catalysed by NAD+ kinase: NADK3 (115958113), NADK2 (115959074), NADK1 (115975141).
Dihydrofolate <=> Folate. Dihydrofolate + NAD+ <=> Folate + NADH + H+ (R02235, EC 1.5.1.3). Catalysed by dihydrofolate reductase / thymidylate synthase: 115967528, 115974377.
Folate => Tetrahydrofolate. Tetrahydrofolate + 2 NAD+ <=> Folate + 2 NADH + 2 H+ (R00937, EC 1.5.1.3). Catalysed by dihydrofolate reductase / thymidylate synthase: 115967528, 115974377.
Tetrahydrofolate <=> THF-L-glutamate. ATP + Tetrahydrofolate + L-Glutamate <=> ADP + Orthophosphate + THF-L-glutamate (R00942, EC 6.3.2.17). Catalysed by folylpolyglutamate synthase: DFC, 115957818, 115958174.
Folate => Tetrahydrofolate. Tetrahydrofolate + 2 NADP+ <=> Folate + 2 NADPH + 2 H+ (R00940, EC 1.5.1.3). Catalysed by dihydrofolate reductase / thymidylate synthase: 115967528, 115974377.
Dihydrofolate <=> Folate. Dihydrofolate + NADP+ <=> Folate + NADPH + H+ (R02236, EC 1.5.1.3). Catalysed by dihydrofolate reductase / thymidylate synthase: 115967528, 115974377.
UDP-glucuronate <=> UDP-D-galacturonate (R01385, EC 5.1.3.6). Catalysed by UDP-glucuronate 4-epimerase: GAE4 (115957430), 115961027, 115972150, GAE1 (115977339), GAE6 (115995203).
D-Galacturonate => L-Galactonate. L-Galactonate + NADP+ <=> D-Galacturonate + NADPH + H+ (R07676, EC 1.1.1.365). Catalysed by D-galacturonate reductase: 115979225, 115982098.
4-Amino-5-hydroxymethyl-2-methylpyrimidine => 4-Amino-2-methyl-5-(phosphooxymethyl)pyrimidine. ATP + 4-Amino-5-hydroxymethyl-2-methylpyrimidine <=> ADP + 4-Amino-2-methyl-5-(phosphooxymethyl)pyrimidine (R03471, EC 2.7.1.49). Catalysed by hydroxymethylpyrimidine kinase / phosphomethylpyrimidine kinase / thiamine-phosphate diphosphorylase: TH1.
5-(2-Hydroxyethyl)-4-methylthiazole => 4-Methyl-5-(2-phosphooxyethyl)thiazole. ATP + 5-(2-Hydroxyethyl)-4-methylthiazole <=> ADP + 4-Methyl-5-(2-phosphooxyethyl)thiazole (R04448, EC 2.7.1.50). Catalysed by hydroxyethylthiazole kinase: 115995100.
Enzyme N6-(dihydrolipoyl)lysine <=> Enzyme N6-(lipoyl)lysine. Enzyme N6-(dihydrolipoyl)lysine + NAD+ <=> Enzyme N6-(lipoyl)lysine + NADH + H+ (R07618, EC 1.8.1.4). Catalysed by dihydrolipoyl dehydrogenase: MTLPD1 (115994747), 115994938.
Pyridoxal <=> Pyridoxal phosphate. Pyridoxal phosphate + H2O <=> Pyridoxal + Orthophosphate (R00173, EC 3.1.3.74). Catalysed by pyridoxal phosphate phosphatase PHOSPHO2: 115971333, 115976141, 115988722.
Pyridoxal <=> Pyridoxal phosphate. ATP + Pyridoxal <=> ADP + Pyridoxal phosphate (R00174, EC 2.7.1.35). Catalysed by pyridoxine kinase: SOS4 (115968819).
L-Methionine => S-Adenosyl-L-methionine. Orthophosphate + Diphosphate + S-Adenosyl-L-methionine <=> ATP + L-Methionine + H2O (R00177, EC 2.5.1.6). Catalysed by S-adenosylmethionine synthetase: MAT3 (115952565), SAM-2 (115970907), 115973157, 115980034, MTO3 (115995314).
Nicotinamide => Nicotinate. Nicotinamide + H2O <=> Nicotinate + Ammonia (R01268, EC 3.5.1.19). Catalysed by nicotinamidase: 115967588, NIC1 (115994645); nicotinamidase: 115979795, 115979927.
Nicotinate => Nicotinate D-ribonucleotide. Nicotinate D-ribonucleotide + Diphosphate + ADP + Orthophosphate <=> Nicotinate + 5-Phospho-alpha-D-ribose 1-diphosphate + ATP + H2O + H+ (R01724, EC 6.3.4.21). Catalysed by nicotinate phosphoribosyltransferase: 115994792.
Pyridoxine <=> Pyridoxine phosphate. ATP + Pyridoxine <=> ADP + Pyridoxine phosphate (R01909, EC 2.7.1.35). Catalysed by pyridoxine kinase: SOS4.
Pyridoxine <=> Pyridoxine phosphate. Pyridoxine + Orthophosphate <=> Pyridoxine phosphate + H2O (R01911, EC 3.1.3.74). Catalysed by pyridoxal phosphate phosphatase PHOSPHO2: 115971333, 115976141, 115988722.
3-(4-Hydroxyphenyl)pyruvate => Homogentisate. 3-(4-Hydroxyphenyl)pyruvate + Oxygen <=> Homogentisate + CO2 (R02521, EC 1.13.11.27). Catalysed by 4-hydroxyphenylpyruvate dioxygenase: 115955235.
L-Cysteine => [Enzyme]-S-sulfanylcysteine. [Enzyme]-cysteine + L-Cysteine <=> [Enzyme]-S-sulfanylcysteine + L-Alanine (R07460, EC 2.8.1.7). Catalysed by cysteine desulfurase: NFS1 (115995160).
THF-polyglutamate <=> THF-polyglutamate. ATP + THF-polyglutamate(n) + L-Glutamate <=> ADP + Orthophosphate + THF-polyglutamate(n+1) (R04241, EC 6.3.2.17). Catalysed by folylpolyglutamate synthase: DFC, 115957818, 115958174.
THF-polyglutamate => Tetrahydrofolate. THF-polyglutamate + (n-1) H2O <=> Tetrahydrofolate + (n-1) L-Glutamate (R04242, EC 3.4.19.9). Catalysed by gamma-glutamyl hydrolase: 115955772.

[Modules complete in this genome]
Tocopherol/tocotorienol biosynthesis, homogentisate + phytyl/geranylgeranyl-PP => tocopherol/tocotorienol (M00112)
Riboflavin biosynthesis, plants and bacteria, GTP => riboflavin/FMN/FAD (M00125)
Tetrahydrofolate biosynthesis, GTP => THF (M00126)
Adenine ribonucleotide biosynthesis, IMP => ADP,ATP (M00049)
Pyrimidine ribonucleotide biosynthesis, UMP => UDP/UTP,CDP/CTP (M00052)
C1-unit interconversion, prokaryotes (M00140)
Ascorbate biosynthesis, plants, fructose-6P => ascorbate (M00114)
NAD biosynthesis, aspartate => quinolinate => NAD (M00115)
Glutathione biosynthesis, glutamate => glutathione (M00118)
Heme biosynthesis, plants and bacteria, glutamate => heme (M00121)
Biotin biosynthesis, pimeloyl-ACP/CoA => biotin (M00123)
Lipoic acid biosynthesis, plants and bacteria, octanoyl-ACP => dihydrolipoyl-E2/H (M00881)
Lipoic acid biosynthesis, eukaryotes, octanoyl-ACP => dihydrolipoyl-H (M00882)
Molybdenum cofactor biosynthesis, GTP => molybdenum cofactor (M00880)
Phylloquinone biosynthesis, chorismate (+ phytyl-PP) => phylloquinol (M00932)
Plastoquinone biosynthesis, homogentisate + solanesyl-PP => plastoquinol (M00933)
Pyridoxal phosphate biosynthesis, R5P + glyceraldehyde-3P + glutamine => pyridoxal-P (M00916)
Thiamine biosynthesis, plants, AIR (+ NAD+) => TMP/thiamine/TPP (M00897)
